SRR9205553.asm1 (Gibbons-Lab/2021_microbiome_course_data): Vitamins and Cofactor Biosynthesis
Organism: an organism or community that the file does not name
5 reactions and 3 genes.
The model file names no subsystems; reactions are grouped by the subsystem or pathway that their identifiers have in BiGG, VMH, KEGG or MetaCyc, so a group may be only a fragment of its pathway.

1. Hydroxymethylpyrimidine kinase (CTP)
   4-Amino-5-hydroxymethyl-2-methylpyrimidine + CTP → 4-Amino-2-methyl-5-phosphomethylpyrimidine + CDP + H+  (cytosol)
   Genes: k141_32_149
   MetaNetX MNXR143165

2. Hydroxymethylpyrimidine kinase (UTP)
   4-Amino-5-hydroxymethyl-2-methylpyrimidine + UTP → 4-Amino-2-methyl-5-phosphomethylpyrimidine + H+ + UDP  (cytosol)
   Genes: k141_32_149
   MetaNetX MNXR143166

3. Hydroxymethylpyrimidine kinase (GTP)
   4-Amino-5-hydroxymethyl-2-methylpyrimidine + GTP → 4-Amino-2-methyl-5-phosphomethylpyrimidine + GDP + H+  (cytosol)
   Genes: k141_32_149
   MetaNetX MNXR143167

4. 5,10-methylenetetrahydrofolate reductase (FADH2), EC 1.7.99.5
   FADH2 + H+ + 5,10-Methylenetetrahydrofolate → 5-Methyltetrahydrofolate + FAD  (cytosol)
   Genes: k141_39_5
   MetaNetX MNXR101753

5. Phosphopantothenate-cysteine ligase, EC 6.3.2.5
   D-4'-Phosphopantothenate + CTP + L-Cysteine → N-((R)-4-Phosphopantothenoyl)-L-cysteine + CDP + H+ + Phosphate  (cytosol)
   Genes: k141_36_6
   MetaNetX MNXR103118

Genes: k141_32_149, k141_39_5, k141_36_6